One subsystem of Genome-scale model of Yarrowia lipolytica W29 (yhong075-sketch/iyali26_gem), a genome-scale metabolic model of Yarrowia lipolytica: 180 reactions and 1 gene.

reaction | equation | compartment | EC | gene rule | PMID
raffinose invertase | raffinose + H2O → D-fructose + melibiose | extracellular | 5.3.1.16 | COBRAProtein7 [YALI1F07827g] | -
Boundary reactions, extracellular, leaves the system: (1-3)-beta-D-glucan; (R)-carnitine; (R)-lactate; (R)-mevalonate; (R)-pantothenate; (R,R)-2,3-butanediol; (S)-lactate; (S)-malate; 1-(sn-glycero-3-phospho)-1D-myo-inositol; 1-acylglycerophosphocholine; 2'-deoxyadenosine; 2'-deoxyguanosine; 2'-deoxyinosine; 2'-deoxyuridine; 2-isopropylmalate; 2-oxoglutarate; 4-aminobenzoate; 5-aminolevulinate; 5-formyltetrahydrofolic acid; 7,8-diaminononanoate; 8-amino-7-oxononanoate; 9H-xanthine; acetaldehyde; acetate; adenine; adenosine 3',5'-bismonophosphate; adenosine; allantoate; allantoin; trehalose; alpha-D-glucosamine 6-phosphate; bicarbonate; choline; citrate; cytidine; cytosine; D-arabinose; D-fructose; D-galactose; D-galacturonate; D-glucitol; D-mannose; D-ribose; D-xylose; decanoate; deoxycytidine; dTTP; episterol; ergosterol; ethanol; ethanolamine; fecosterol; FMN; folate; formate; fumarate; gamma-aminobutyrate; glutathione disulfide; glutathione; glycerol; L-glycine; glycolaldehyde; glyoxylate; guanine; guanosine; hexadecanal; hypoxanthine; inosine; iron_Fe; isoamyl acetate; isoamylol; L-alanine; L-arabinitol; L-arabinose; L-arginine; L-asparagine; L-aspartate; L-cysteine; L-glucitol; L-glutamate; L-glutamine; L-histidine; L-homoserine; L-isoleucine; L-leucine; L-lysine; L-methionine; L-phenylalanine; L-proline; L-serine; L-sorbose; L-threonine; L-tryptophan; L-tyrosine; L-valine; lanosterol; laurate; maltose; myo-inositol; nicotinate; NMN; octanoate; ornithine; oxaloacetate; palmitate; palmitoleate; pectin; putrescine; pyruvate; riboflavin; S-adenosyl-L-methionine; S-methyl-L-methionine; sn-glycero-3-phosphocholine; spermidine; spermine; stearate; succinate; sucrose; sulphite; taurine; TDP; TMP; thymidine; uracil; urea; uridine; xanthosine; xylitol; zymosterol; 14-demethyllanosterol; ergosta-5,7,22,24(28)-tetraen-3beta-ol; butyrate; hexanoate; oleate; myristate; raffinose; melibiose; D-arabinitol; 2-Deoxy-D-Ribose; Palatinose; Salicin; 5-aminopentanoate; D-Glucosamine; (R)-3-Hydroxybutanoate; 5-Keto-D-Gluconic Acid; malonate; 3-oxalomalate; Dihydroxy-Acetone; N-Acetyl-D-Glucosamine; D-gluconate.
Boundary reactions, extracellular, leaves the system: 2-oxobutanoate; Gly-Asp; Propanoate; Gly_Glu; Ala-Gly; Gly-Pro; Indole 3 acetonitrile; alpha_Aminopropiononitrile; gamma Amino gamma cyanobutanoate; hexadecane; triolein; tributyrin; D-Limonene; 3-dehydroshikimate.
Boundary reactions, extracellular, both ways: ammonium; biotin; carbon dioxide; D-glucose; H+_p+1; oxygen; phosphate; potassium_K.H; pyridoxine; sodium_Na.H; sulphate; thiamine; H2O; Magnesium; pyridoxal.

Subsystem: Exchange